Pyrimidine metabolism - Bdellovibrio bacteriovorus W
KEGG pathway bbw00240
Organism: Bdellovibrio bacteriovorus W (Prokaryotes > Bacteria > Bdellovibrionota > Bdellovibrio)
The steps and any description are KEGG's general ones. This genome's genes are matched to them by orthology.
Class: Metabolism > Nucleotide metabolism

[Pyrimidine deoxyribonucleotide biosynthesis, UDP => dTTP (module M00938, complete in this genome)]
Step 1: UDP => dUDP. dUDP + Thioredoxin disulfide + H2O <=> Thioredoxin + UDP (R02018, EC 1.17.4.1). Catalysed by ribonucleoside-diphosphate reductase alpha chain: BDW_04130, BDW_07505; ribonucleoside-diphosphate reductase beta chain: BDW_07510.
Step 2: dUDP <=> dUTP. ATP + dUDP <=> ADP + dUTP (R02331, EC 2.7.4.6). Catalysed by nucleoside-diphosphate kinase: BDW_14040.
Step 3: dUTP => dUMP. dUTP + H2O <=> dUMP + Diphosphate (R02100, EC 3.6.1.23). Catalysed by dUTP diphosphatase: BDW_05320.
Step 4: dUMP => dTMP. dUMP + 5,10-Methylenetetrahydrofolate <=> Dihydrofolate + dTMP (R02101, EC 2.1.1.45). Catalysed by thymidylate synthase: BDW_11825.
Step 5: dTMP => dTDP. ATP + dTMP <=> ADP + dTDP (R02094, EC 2.7.4.9). Catalysed by dTMP kinase: BDW_03595.
Step 6: dTDP <=> dTTP. ATP + dTDP <=> ADP + dTTP (R02093, EC 2.7.4.6). Catalysed by nucleoside-diphosphate kinase: BDW_14040.

[Pyrimidine ribonucleotide biosynthesis, UMP => UDP/UTP,CDP/CTP (module M00052, complete in this genome)]
Step 1: UMP <=> UDP. ATP + UMP <=> ADP + UDP (R00158, EC 2.7.4.22). Catalysed by uridylate kinase: BDW_13835.
Step 2: UDP <=> UTP. ATP + UDP <=> ADP + UTP (R00156, EC 2.7.4.6). Catalysed by nucleoside-diphosphate kinase: BDW_14040.
Step 3: UTP => CTP. ATP + UTP + Ammonia <=> ADP + Orthophosphate + CTP (R00571, EC 6.3.4.2). Catalysed by CTP synthase: pyrG (BDW_02775). Alternatively: ATP + UTP + L-Glutamine + H2O <=> ADP + Orthophosphate + CTP + L-Glutamate (R00573, EC 6.3.4.2). Catalysed by CTP synthase: pyrG.
Step 4: CTP <=> CDP. ATP + CDP <=> ADP + CTP (R00570, EC 2.7.4.6). Catalysed by nucleoside-diphosphate kinase: BDW_14040.

[Deoxyribonucleotide biosynthesis, ADP/GDP/CDP/UDP => dATP/dGTP/dCTP/dUTP (module M00053, complete in this genome)]
Step 1: ADP => dADP. dADP + Thioredoxin disulfide + H2O <=> Thioredoxin + ADP (R02017, EC 1.17.4.1). Catalysed by ribonucleoside-diphosphate reductase alpha chain: BDW_04130, BDW_07505; ribonucleoside-diphosphate reductase beta chain: BDW_07510.
Step 2: dADP => dATP. ATP + dADP <=> ADP + dATP (R01137, EC 2.7.4.6). Catalysed by nucleoside-diphosphate kinase: BDW_14040.
Step 3: New starting compound: GDP => dGDP. dGDP + Thioredoxin disulfide + H2O <=> GDP + Thioredoxin (R02019, EC 1.17.4.1). Catalysed by ribonucleoside-diphosphate reductase alpha chain: BDW_04130, BDW_07505; ribonucleoside-diphosphate reductase beta chain: BDW_07510.
Step 4: dGDP => dGTP. ATP + dGDP <=> ADP + dGTP (R01857, EC 2.7.4.6). Catalysed by nucleoside-diphosphate kinase: BDW_14040.
Step 5: New starting compound: CDP => dCDP. dCDP + Thioredoxin disulfide + H2O <=> Thioredoxin + CDP (R02024, EC 1.17.4.1). Catalysed by ribonucleoside-diphosphate reductase alpha chain: BDW_04130, BDW_07505; ribonucleoside-diphosphate reductase beta chain: BDW_07510.
Step 6: dCDP <=> dCTP. ATP + dCDP <=> ADP + dCTP (R02326, EC 2.7.4.6). Catalysed by nucleoside-diphosphate kinase: BDW_14040.
Step 7: New starting compound: UDP => dUDP. Reaction R02018 (BDW_04130, BDW_07505, BDW_07510), as in step 1 of module M00938.
Step 8: dUDP <=> dUTP. Reaction R02331 (BDW_14040), as in step 2 of module M00938.

[De novo pyrimidine biosynthesis, glutamine (+ PRPP) => UMP (module M00051, partly present)]
Step 1: L-Glutamine => Carbamoyl phosphate. 2 ATP + L-Glutamine + HCO3- + H2O <=> 2 ADP + Orthophosphate + L-Glutamate + Carbamoyl phosphate (R00575, EC 6.3.5.5). Catalysed by carbamoyl-phosphate synthase large subunit: BDW_02910.
Step 2: Carbamoyl phosphate => N-Carbamoyl-L-aspartate. Carbamoyl phosphate + L-Aspartate <=> Orthophosphate + N-Carbamoyl-L-aspartate (R01397, EC 2.1.3.2). Catalysed by aspartate carbamoyltransferase catalytic subunit: BDW_02900.
Step 3: N-Carbamoyl-L-aspartate <=> (S)-Dihydroorotate. (S)-Dihydroorotate + H2O <=> N-Carbamoyl-L-aspartate (R01993, EC 3.5.2.3). Catalysed by dihydroorotase: BDW_09680.
Step 4: (S)-Dihydroorotate <=> Orotate. (S)-Dihydroorotate + Quinone <=> Orotate + Hydroquinone (R01868, EC 1.3.5.2). Catalysed by dihydroorotate dehydrogenase: BDW_02490.
Step 5: Orotate + 5-Phospho-alpha-D-ribose 1-diphosphate <=> Orotidine 5'-phosphate. Orotidine 5'-phosphate + Diphosphate <=> Orotate + 5-Phospho-alpha-D-ribose 1-diphosphate (R01870, EC 2.4.2.10). Catalysed by orotate phosphoribosyltransferase: BDW_03360.
Step 6: Orotidine 5'-phosphate => UMP. Orotidine 5'-phosphate <=> UMP + CO2 (R00965, EC 4.1.1.23). Catalysed by orotidine-5'-phosphate decarboxylase: BDW_11050.

[Further reactions]
  3-Oxopropanoate => 3-Hydroxypropanoate. 3-Hydroxypropanoate + NADP+ <=> 3-Oxopropanoate + NADPH + H+ (R09289, EC 1.1.1.-). Catalysed by 3-hydroxy acid dehydrogenase / malonic semialdehyde reductase: BDW_04535.
  Uracil => UMP. UMP + Diphosphate <=> Uracil + 5-Phospho-alpha-D-ribose 1-diphosphate (R00966, EC 2.4.2.9). Catalysed by uracil phosphoribosyltransferase: BDW_11810.
  Uridine => UMP. ATP + Uridine <=> ADP + UMP (R00964, EC 2.7.1.48). Catalysed by uridine kinase: BDW_09545.
  Uridine => UMP. UTP + Uridine <=> UDP + UMP (R00967). Catalysed by uridine kinase: BDW_09545.
  Uridine => UMP. GTP + Uridine <=> GDP + UMP (R00968, EC 2.7.1.48). Catalysed by uridine kinase: BDW_09545.
  Uridine => UMP. ITP + Uridine <=> IDP + UMP (R00970). Catalysed by uridine kinase: BDW_09545.
  Uridine <=> Uracil. Uridine + Orthophosphate <=> Uracil + alpha-D-Ribose 1-phosphate (R01876, EC 2.4.2.2). Catalysed by pyrimidine-nucleoside phosphorylase: BDW_14165.
  Uridine => UMP. dGTP + Uridine <=> dGDP + UMP (R01880). Catalysed by uridine kinase: BDW_09545.
  Uridine => UMP. dTTP + Uridine <=> dTDP + UMP (R02097). Catalysed by uridine kinase: BDW_09545.
  Uridine => UMP. dCTP + Uridine <=> dCDP + UMP (R02327). Catalysed by uridine kinase: BDW_09545.
  Uridine => UMP. dUTP + Uridine <=> dUDP + UMP (R02332). Catalysed by uridine kinase: BDW_09545.
  dUMP => dUDP. ATP + dUMP <=> ADP + dUDP (R02098, EC 2.7.4.9). Catalysed by dTMP kinase: BDW_03595.
  dUMP => Deoxyuridine. dUMP + H2O <=> Deoxyuridine + Orthophosphate (R02102, EC 3.1.3.89). Catalysed by 5'-nucleotidase: BDW_10035.
  Deoxyuridine <=> Uracil. Deoxyuridine + Orthophosphate <=> Uracil + 2-Deoxy-D-ribose 1-phosphate (R02484, EC 2.4.2.2). Catalysed by pyrimidine-nucleoside phosphorylase: BDW_14165.
  dTMP => Thymidine. dTMP + H2O <=> Thymidine + Orthophosphate (R01569, EC 3.1.3.89). Catalysed by 5'-nucleotidase: BDW_10035.
  Thymidine <=> Thymine + 2-Deoxy-D-ribose 1-phosphate. Thymidine + Orthophosphate <=> Thymine + 2-Deoxy-D-ribose 1-phosphate (R01570, EC 2.4.2.2). Catalysed by pyrimidine-nucleoside phosphorylase: BDW_14165.
  dTTP => dTMP. dTTP + H2O <=> dTMP + Diphosphate (R11323, EC 3.6.1.9, 3.6.1.-). Catalysed by nucleoside triphosphate diphosphatase: BDW_05060; nucleoside triphosphate pyrophosphatase: BDW_01635.
  UTP => UMP. UTP + H2O <=> UMP + Diphosphate (R00662, EC 3.6.1.9, 3.6.1.-). Catalysed by nucleoside triphosphate diphosphatase: BDW_05060; nucleoside triphosphate pyrophosphatase: BDW_01635.
  CTP => CMP. CTP + H2O <=> CMP + Diphosphate (R00515, EC 3.6.1.9, 3.6.1.-). Catalysed by nucleoside triphosphate diphosphatase: BDW_05060; nucleoside triphosphate pyrophosphatase: BDW_01635.
  Cytosine <=> Cytidine. Cytidine + Orthophosphate <=> Cytosine + alpha-D-Ribose 1-phosphate (R02296, EC 2.4.2.2). Catalysed by pyrimidine-nucleoside phosphorylase: BDW_14165.
  Cytidine => CMP. ATP + Cytidine <=> ADP + CMP (R00513, EC 2.7.1.48). Catalysed by uridine kinase: BDW_09545.
  Cytidine => CMP. UTP + Cytidine <=> UDP + CMP (R00516). Catalysed by uridine kinase: BDW_09545.
  CMP <=> CDP. ATP + CMP <=> ADP + CDP (R00512, EC 2.7.4.25). Catalysed by CMP/dCMP kinase: BDW_03725.
  dCMP => Deoxycytidine. dCMP + H2O <=> Deoxycytidine + Orthophosphate (R01664, EC 3.1.3.89). Catalysed by 5'-nucleotidase: BDW_10035.
  dCMP <=> dCDP. ATP + dCMP <=> ADP + dCDP (R01665, EC 2.7.4.25). Catalysed by CMP/dCMP kinase: BDW_03725.
  2'-Deoxy-5-hydroxymethylcytidine-5'-diphosphate => 2'-Deoxy-5-hydroxymethylcytidine-5'-triphosphate. 2'-Deoxy-5-hydroxymethylcytidine-5'-diphosphate + ATP <=> 2'-Deoxy-5-hydroxymethylcytidine-5'-triphosphate + ADP (R00139, EC 2.7.4.6). Catalysed by nucleoside-diphosphate kinase: BDW_14040.
  Deoxycytidine => Deoxyuridine. Deoxycytidine + H2O <=> Deoxyuridine + Ammonia (R02485, EC 3.5.4.5). Catalysed by cytidine deaminase: BDW_09060.
  dCTP => dUTP. dCTP + H2O <=> dUTP + Ammonia (R02325, EC 3.5.4.13). Catalysed by dCTP deaminase: dcd (BDW_08925).
  Cytidine => CMP. GTP + Cytidine <=> GDP + CMP (R00517, EC 2.7.1.48). Catalysed by uridine kinase: BDW_09545.
  Cytidine => CMP. dATP + Cytidine <=> dADP + CMP (R01548). Catalysed by uridine kinase: BDW_09545.
  Cytidine => Uridine. Cytidine + H2O <=> Uridine + Ammonia (R01878, EC 3.5.4.5). Catalysed by cytidine deaminase: BDW_09060.
  Cytidine => CMP. dGTP + Cytidine <=> dGDP + CMP (R02091). Catalysed by uridine kinase: BDW_09545.
  Cytidine => CMP. dCTP + Cytidine <=> dCDP + CMP (R02371). Catalysed by uridine kinase: BDW_09545.
  Cytidine => CMP. dUTP + Cytidine <=> dUDP + CMP (R02372). Catalysed by uridine kinase: BDW_09545.

[Modules complete in this genome]
  Pyrimidine ribonucleotide biosynthesis, UMP => UDP/UTP,CDP/CTP (M00052)
  Deoxyribonucleotide biosynthesis, ADP/GDP/CDP/UDP => dATP/dGTP/dCTP/dUTP (M00053)
  Pyrimidine deoxyribonucleotide biosynthesis, UDP => dTTP (M00938)
